Sulfur cycle - Spirosoma taeanense
KEGG pathway stae01320
Organism: Spirosoma taeanense (Prokaryotes > Bacteria > Bacteroidota > Spirosoma)
Derived from the reference map by orthology, which does not show that the pathway is active here.
Only part of this genome's gene assignments is listed here.
Class: Pathway map

[Assimilatory sulfate reduction, sulfate => H2S (module M00176, partly present)]
Step 1: Sulfate => Adenylyl sulfate. ATP + Sulfate <=> Diphosphate + Adenylyl sulfate (R00529, EC 2.7.7.4). Catalysed by sulfate adenylyltransferase subunit 1: HNV11_13115; sulfate adenylyltransferase subunit 2: cysD (HNV11_13100).
Step 2: Adenylyl sulfate => 3'-Phosphoadenylyl sulfate. Reaction R00509.
Step 3: 3'-Phosphoadenylyl sulfate => Sulfite. Thioredoxin + 3'-Phosphoadenylyl sulfate <=> Thioredoxin disulfide + Sulfite + Adenosine 3',5'-bisphosphate (R02021, EC 1.8.4.8). Catalysed by phosphoadenosine phosphosulfate reductase: HNV11_13095.
Step 4: Sulfite => Hydrogen sulfide. Hydrogen sulfide + 6 Oxidized ferredoxin + 3 H2O <=> Sulfite + 6 Reduced ferredoxin + 6 H+ (R00859, EC 1.8.7.1). Catalysed by sulfite reductase (ferredoxin): HNV11_13120.

[Further reactions]
  Hydrogen sulfide => L-Cysteine. O-Acetyl-L-serine + Hydrogen sulfide <=> L-Cysteine + Acetate (R00897, EC 2.5.1.47). Catalysed by cysteine synthase: HNV11_11285, cysK (HNV11_14085).

[Other genes on the map]
  HNV11_03185: DoxX family protein [K16937; EC 1.8.5.2]

[Modules complete in this genome]
  Cysteine biosynthesis, serine => cysteine (M00021)
